One subsystem of Hpylori_iIT341.v1 (cnapy-org/metabolic-pathway-maps), a genome-scale metabolic model of an organism or community that the file does not name: 3 reactions.
The model file names no subsystems; reactions are grouped by the subsystem or pathway that their identifiers have in BiGG, VMH, KEGG or MetaCyc, so a group may be only a fragment of its pathway.

- FMN + H2O → Phosphate + Riboflavin in the cytosol. acid phosphatase (FMN) (EC 3.1.3.102, 3.1.3.2), no gene assigned.
- GTP + 3 H2O → 2,5-Diamino-6-hydroxy-4-(5'-phosphoribosylamino)-pyrimidine + Formate + 2 H+ + Diphosphate in the cytosol. GTP cyclohydrolase II, no gene assigned.
- 2,5-Diamino-6-hydroxy-4-(5'-phosphoribosylamino)-pyrimidine + H+ + H2O → 5-Amino-6-(5'-phosphoribosylamino)uracil + Ammonium in the cytosol. diaminohydroxyphosphoribosylaminopyrimidine deaminase, no gene assigned.

Subsystem: Riboflavin metabolism